methanofuran biosynthesis in Lachnospira eligens ATCC 27750
Subsystem of . (ModelSEED/MicrobiomeNotebooks), a genome-scale metabolic model of Lachnospira eligens ATCC 27750. It holds 6 reactions.
The model file names no subsystems; reactions are grouped by the subsystem or pathway that their identifiers have in BiGG, VMH, KEGG or MetaCyc, so a group may be only a fragment of its pathway.

- 2 Glyceraldehyde3-phosphate => (4-formyl-2-furyl)methyl phosphate + 2 H2O + Phosphate in the cytosol. rxn43971_c0 (EC 4.2.3.153), no gene assigned.
- L-Alanine + (4-formyl-2-furyl)methyl phosphate => 2-methylamine-furan phosphate + Pyruvate in the cytosol. rxn47122_c0 (EC 2.6.1.108), no gene assigned.
- ATP + H+ + 2-methylamine-furan phosphate => 5-(aminomethyl)-3-furanmethanol diphosphate + ADP in the cytosol. rxn48557_c0 (EC 2.7.4.31), no gene assigned.
- (2S)-2-azaniumyl-5-{[2-(4-hydroxyphenyl)ethyl]amino}-5-oxopentanoate + 5-(aminomethyl)-3-furanmethanol diphosphate => PPi + H+ + (2S)-2-azaniumyl-5-{[2-(4-{[5-(azaniumylmethyl)furan-3-yl]methoxy}phenyl)ethyl]amino}-5-oxopentanoate in the cytosol. rxn41725_c0 (EC 2.5.1.131), no gene assigned.
- (2S)-2-azaniumyl-5-{[2-(4-{[5-(azaniumylmethyl)furan-3-yl]methoxy}phenyl)ethyl]amino}-5-oxopentanoate + 2 L-Glutamate => 2 H2O + methanofuran b in the cytosol. rxn42902_c0, no gene assigned.
- ATP + L-Glutamate + Tyramine => (2S)-2-azaniumyl-5-{[2-(4-hydroxyphenyl)ethyl]amino}-5-oxopentanoate + ADP + Phosphate + H+ in the cytosol. rxn47516_c0 (EC 6.3.4.24), no gene assigned.